Eremothecium_SEED_model (BioSystemsUM/merlinv4_paper): Fatty acid biosynthesis
Organism: Toxoplasma gondii ME49
26 reactions and 11 genes.
The model file names no subsystems; reactions are grouped by the subsystem or pathway that their identifiers have in BiGG, VMH, KEGG or MetaCyc, so a group may be only a fragment of its pathway.

1. Dodecanoyl acyl carrier protein malonyl CoA C acyltransferasedecarboxylating oxoacyl and enoyl reducing (rxn05324_c0), EC 1.3.1.9, 2.3.1.86
   NADH + 2 H+ + (2E)-Dodecenoyl-[acp] => NAD + Dodecanoyl-ACP  (cytosol_0)
   Genes: ENR [TGME49_251930]

2. dodecanoyl acyl carrier protein malonyl acyl carrier protein C acyltransferase decarboxylating (rxn05345_c0), EC 2.3.1.179, 2.3.1.180, 2.3.1.41
   Dodecanoyl-ACP + Malonyl-acyl-carrierprotein- => CO2 + 3-oxotetradecanoyl-acp + ACP  (cytosol_0)
   Genes: TGME49_293590 and TGME49_231890

3. 3R 3 Hydroxytetradecanoyl acyl carrier protein NADP plus oxidoreductase (rxn05342_c0), EC 1.1.1.100, 2.3.1.85, 2.3.1.86
   NADP + HMA <=> NADPH + 3-oxotetradecanoyl-acp  (cytosol_0)
   Genes: TGME49_305950

4. Acyl carrier protein acetyltransferase (rxn05458_c0)
   CoA + H+ + hexadecanoyl-acp <=> Palmitoyl-CoA + ACP  (cytosol_0)
   Genes: TGME49_249580 or TGME49_225990 or TGME49_236990

5. Malonyl CoA acyl carrier protein S malonyltransferase (rxn05465_c0), EC 2.3.1.39, 2.3.1.85, 2.3.1.86
   H+ + Malonyl-CoA + ACP <=> CoA + Malonyl-acyl-carrierprotein-  (cytosol_0)
   Genes: TGME49_236990 or TGME49_225990 or TGME49_249580

6. butyryl acyl carrier protein malonyl acyl carrier protein C acyltransferase decarboxylating (rxn05346_c0), EC 2.3.1.179, 2.3.1.180, 2.3.1.41
   Butyryl-ACP + Malonyl-acyl-carrierprotein- => CO2 + 3-Oxohexanoyl-[acp] + ACP  (cytosol_0)
   Genes: TGME49_231890 and TGME49_293590

7. (3R)-3-Hydroxyhexanoyl-[acyl-carrier-protein]:NADP+ oxidoreductase (rxn05337_c0), EC 1.1.1.100, 2.3.1.85, 2.3.1.86
   NADP + D-3-Hydroxyhexanoyl-[acp] <=> NADPH + 3-Oxohexanoyl-[acp]  (cytosol_0)
   Genes: TGME49_305950

8. acetyl-CoA:[acyl-carrier-protein] S-acetyltransferase (rxn05349_c0), EC 2.3.1.179, 2.3.1.180, 2.3.1.38
   Acetyl-CoA + ACP <=> CoA + Acetyl-ACP  (cytosol_0)
   Genes: TGME49_293590 and TGME49_231890

9. Acyl acyl carrier protein malonyl acyl carrier protein C acyltransferase decarboxylating (rxn05347_c0), EC 2.3.1.179, 2.3.1.180, 2.3.1.41
   Malonyl-acyl-carrierprotein- + Acetyl-ACP => CO2 + Acetoacetyl-ACP + ACP  (cytosol_0)
   Genes: TGME49_293590 and TGME49_231890

10. (3R)-3-Hydroxybutanoyl-[acyl-carrier protein]:NADP+ oxidoreductase (rxn05339_c0), EC 1.1.1.100, 2.3.1.85, 2.3.1.86
   NADP + (R)-3-Hydroxybutanoyl-[acyl-carrier protein] <=> NADPH + Acetoacetyl-ACP  (cytosol_0)
   Genes: TGME49_305950

11. hexanoyl acyl carrier protein malonyl acyl carrier protein C acyltransferase decarboxylating (rxn05350_c0), EC 2.3.1.179, 2.3.1.180, 2.3.1.41
   H+ + Hexanoyl-ACP + Malonyl-acyl-carrierprotein- => CO2 + 3-oxooctanoyl-acp + ACP  (cytosol_0)
   Genes: TGME49_231890 and TGME49_293590

12. (3R)-3-Hydroxyoctanoyl-[acyl-carrier-protein]:NADP+ oxidoreductase (rxn05341_c0), EC 1.1.1.100, 2.3.1.85, 2.3.1.86
   NADP + (R)-3-Hydroxyoctanoyl-[acyl-carrier protein] <=> NADPH + H+ + 3-oxooctanoyl-acp  (cytosol_0)
   Genes: TGME49_305950

13. Decanoyl acyl carrier protein malonyl acyl carrier protein C acyltransferase decarboxylating (rxn05348_c0), EC 2.3.1.179, 2.3.1.180, 2.3.1.41
   Decanoyl-ACP + Malonyl-acyl-carrierprotein- => CO2 + 3-oxododecanoyl-acp + ACP  (cytosol_0)
   Genes: TGME49_231890 and TGME49_293590

14. (3R)-3-Hydroxydodecanoyl-[acyl-carrier-protein]:NADP+ oxidoreductase (rxn05340_c0), EC 1.1.1.100, 2.3.1.85, 2.3.1.86
   NADP + D-3-Hydroxydodecanoyl-[acp] <=> NADPH + 3-oxododecanoyl-acp  (cytosol_0)
   Genes: TGME49_305950

15. Tetradecanoyl acyl carrier protein malonyl acyl carrier protein C acyltransferase decarboxylating (rxn05344_c0), EC 2.3.1.179, 2.3.1.180, 2.3.1.41
   Myristoyl-ACP + Malonyl-acyl-carrierprotein- => CO2 + 3-oxohexadecanoyl-acp + ACP  (cytosol_0)
   Genes: TGME49_293590 and TGME49_231890

16. (3R)-3-Hydroxypalmitoyl-[acyl-carrier-protein]:NADP+ oxidoreductase (rxn05336_c0), EC 1.1.1.100, 2.3.1.85, 2.3.1.86
   NADP + R-3-hydroxypalmitoyl-acyl-carrierprotein- <=> NADPH + 3-oxohexadecanoyl-acp  (cytosol_0)
   Genes: TGME49_305950

17. Octanoyl acyl carrier protein malonyl acyl carrier protein C acyltransferase decarboxylating (rxn05343_c0), EC 2.3.1.179, 2.3.1.180, 2.3.1.41
   Octanoyl-ACP + Malonyl-acyl-carrierprotein- => CO2 + 3-oxodecanoyl-acp + ACP  (cytosol_0)
   Genes: TGME49_293590 and TGME49_231890

18. (3R)-3-Hydroxydecanoyl-[acyl-carrier-protein]:NADP+ oxidoreductase (rxn05338_c0), EC 1.1.1.100, 2.3.1.85, 2.3.1.86
   NADP + (R)-3-Hydroxydecanoyl-[acyl-carrier protein] <=> NADPH + H+ + 3-oxodecanoyl-acp  (cytosol_0)
   Genes: TGME49_305950

19. Decanoyl acyl carrier protein malonyl CoA C acyltransferasedecarboxylating oxoacyl and enoyl reducing (rxn05327_c0), EC 1.3.1.9, 2.3.1.86
   NADH + 2 H+ + (2E)-Decenoyl-[acp] => NAD + Decanoyl-ACP  (cytosol_0)
   Genes: ENR [TGME49_251930]

20. Butyryl acyl carrier protein malonyl CoA C acyltransferasedecarboxylating oxoacyl and enoyl reducing (rxn05322_c0), EC 1.3.1.9, 2.3.1.86
   NADH + 2 H+ + But-2-enoyl-[acyl-carrier protein] => NAD + Butyryl-ACP  (cytosol_0)
   Genes: ENR [TGME49_251930]

21. rxn07579 (rxn07579_c0), EC 1.3.1.-, 1.3.1.9
   NADH + H+ + (2E)-Octadecenoyl-[acp] <=> NAD + Stearoyl-[acyl-carrier protein]  (cytosol_0)
   Genes: ENR [TGME49_251930]

22. Octanoyl acyl carrier protein malonyl CoA C acyltransferasedecarboxylating oxoacyl and enoyl reducing (rxn05325_c0), EC 1.3.1.9, 2.3.1.86
   NADH + H+ + (2E)-Octenoyl-[acp] => NAD + Octanoyl-ACP  (cytosol_0)
   Genes: ENR [TGME49_251930]

23. Palmitate:CoA ligase (AMP-forming) (rxn00947_c0), EC 6.2.1.3
   ATP + CoA + Palmitate => PPi + AMP + H+ + Palmitoyl-CoA  (cytosol_0)
   Genes: TGME49_297220 or TGME49_310080 or TGME49_310150 or TGME49_243800

24. Hexadecanoyl acyl carrier protein malonyl CoA C acyltransferasedecarboxylating oxoacyl and enoyl reducing (rxn05328_c0), EC 1.3.1.9, 2.3.1.86
   NADH + H+ + (2E)-Hexadecenoyl-[acp] => NAD + hexadecanoyl-acp  (cytosol_0)
   Genes: ENR [TGME49_251930]

25. Tetradecanoyl acyl carrier protein malonyl CoA C acyltransferasedecarboxylating oxoacyl and enoyl reducing (rxn05323_c0), EC 1.3.1.9, 2.3.1.86
   NADH + 2 H+ + (2E)-Tetradecenoyl-[acp] => NAD + Myristoyl-ACP  (cytosol_0)
   Genes: ENR [TGME49_251930]

26. Hexanoyl acyl carrier protein malonyl CoA C acyltransferasedecarboxylating oxoacyl and enoyl reducing (rxn05326_c0), EC 1.3.1.9, 2.3.1.86
   NADH + H+ + (2E)-Hexenoyl-[acp] => NAD + Hexanoyl-ACP  (cytosol_0)
   Genes: ENR [TGME49_251930]